Puniya2021 - Naive CD4+ T cell metabolic model (tkn-tub/bioelectrodynamics): Protein formation
Organism: Homo sapiens
2 reactions.

1. PROTEIN BS (PROTEIN_BS)
   0.6 L-Alanine + 0.377 L-Arginine + 0.2881 L-Asparagine + 0.359 L-Aspartate + 0.145 L-Cysteine + 0.322 L-Glutamine + 0.386 L-Glutamate + 0.538 Glycine + 0.143 L-Histidine + 0.324 L-Isoleucine + 0.564 L-Leucine + 0.57 L-Lysine + 0.138 L-Methionine + 0.219 L-Phenylalanine + 0.313 L-Proline + 0.43 L-Serine + 0.386 L-Threonine + 0.044 L-Tryptophan + 0.182 L-Tyrosine + 0.416 L-Valine -> protein  (cytoplasm)

Boundary reactions, cytoplasm, leaves the system: protein.